One subsystem of GCA_025147485.1 (dienerlab/2026_strain_course), a genome-scale metabolic model of an organism or community that the file does not name: 4 reactions and 5 genes.

1. hydrogen-carbonate:L-glutamine amido-ligase (ADP-forming, carbamate-phosphorylating), EC 6.3.5.5
   H2O + 2 ATP + L-Glutamine + H2CO3 -> 2 H+ + 2 ADP + Phosphate + L-Glutamate + Carbamoylphosphate  (cytosol)
   Genes: (CP102263_1_3088 or CP102263_1_345) and CP102263_1_3089

2. L-Citrulline:L-aspartate ligase (AMP-forming), EC 6.3.4.5
   ATP + L-Aspartate + Citrulline -> 2 H+ + AMP + PPi + L-Argininosuccinate  (cytosol)
   Genes: CP102263_1_455

3. 2-(Nomega-L-arginino)succinate arginine-lyase (fumarate-forming), EC 4.3.2.1
   L-Argininosuccinate <-> Fumarate + L-Arginine  (cytosol)
   Genes: CP102263_1_463

4. rxn07456, EC 6.3.5.5
   2 ATP + H2CO3 + NH3 -> 2 H+ + 2 ADP + Phosphate + Carbamoylphosphate  (cytosol)
   Genes: (CP102263_1_3088 or CP102263_1_345) and CP102263_1_3089

Genes: CP102263_1_3088, CP102263_1_345, CP102263_1_3089, CP102263_1_463, CP102263_1_455

Subsystem: L-arginine biosynthesis IV (archaebacteria)